Cyanoamino acid metabolism in Enterobacter ludwigii
Subsystem of 299767.18 (emmamglass/ProbioticsAndWomensHealth), a genome-scale metabolic model of Enterobacter ludwigii. It holds 3 reactions and 9 genes.
The model file names no subsystems; reactions are grouped by the subsystem or pathway that their identifiers have in BiGG, VMH, KEGG or MetaCyc, so a group may be only a fragment of its pathway.
Gene identifiers with a prefix, such as elg:BH714_10845, appear to be sequence matches in KEGG and can belong to other species.

1. (R)-Prunasin beta-D-glucohydrolase, EC 3.2.1.118
   H2O + (R)-Prunasin <=> Mandelonitrile + ALPHA-D-GLUCOSE  (cytosol)
   Genes: elg:BH714_10845 or mfol:DXT68_14260 or elg:BH714_11280 or noa:BKM31_32915 or enc:ECL_02390 or now:GBF35_11770

2. amygdalin beta-glucosidase, EC 3.2.1.117
   (R)-Prunasin + ALPHA-D-GLUCOSE <=> (R)-Amygdalin + H2O  (cytosol)
   Genes: elg:BH714_10845 or mfol:DXT68_14260 or elg:BH714_11280 or noa:BKM31_32915 or enc:ECL_02390 or now:GBF35_11770

3. (5-Glutamyl)-peptide:amino-acid 5-glutamyltransferase, EC 2.3.2.2
   L-3-Cyanoalanine + L-Glutamate <=> gamma-Glutamyl-beta-cyanoalanine + H2O  (cytosol)
   Genes: bph:Bphy_4543 or eec:EcWSU1_00833 or elg:BH714_13925